Starch and sucrose metabolism in Enterococcus faecium E1162
Subsystem of AGORA2 Enterococcus faecium E1162, a genome-scale metabolic model of Enterococcus faecium E1162, version 2.01. It holds 20 reactions and 25 genes.

reaction | equation | compartment | EC | gene rule | PMID
BGLA: 1,4-beta-D-Glucan glucohydrolase | cellobiose + H2O → 2 D-glucose | cytosol | 3.2.1.21 | EFME1162_RS15880 or EFME1162_RS19050 or EFME1162_RS17725 or EFME1162_RS10590 or WP_002287583.1 or WP_002296776.1 | -
DXTNAGH: Dextrin 6-alpha-D-glucanohydrolase | 5 H2O + starch, structure 1 (1,6-{7[1,4-Glc], 4[1,4-Glc]}) ⇌ 1,4-alpha-D-glucan + 5 D-glucose | cytosol | - | E6A31_RS11965 | -
G1PPT: D Glucose 1 phosphate D glucose 1 phosphate 6 phosphotransferase | 2 D-Glucose 1-phosphate + H+ ⇌ Alpha-D-Glucose 1,6-bisphosphate + D-glucose | cytosol | - | WP_002297157.1 or WP_002288240.1 | -
MADGBG: beta-glucosidase (methyl-alpha-D-glucoside) | H2O + alpha-Methyl-D-glucoside ⇌ D-glucose + methanol | cytosol | 3.2.1.21 | EFME1162_RS10590 or WP_002287583.1 or WP_002296776.1 or EFME1162_RS19050 or EFME1162_RS15880 or EFME1162_RS17725 | -
MBDGBG: beta-glucosidase | H2O + beta-Methylglucoside ⇌ D-glucose + methanol | cytosol | 3.2.1.21 | WP_002287583.1 or EFME1162_RS10590 or WP_002296776.1 or EFME1162_RS19050 or EFME1162_RS15880 or EFME1162_RS17725 | -
MLTP4: Maltose phosphorylase | Maltose + phosphate ⇌ beta D-Glucose 1-phosphate + D-glucose | cytosol | 2.4.1.8 | (EFME1162_RS22045 or EFME1162_RS16710 or E6A31_RS01735) and (EFME1162_RS16710 or EFME1162_RS22045) | -
TREGLUDR2: alpha,alpha-Trehalose:orthophosphate beta-D-glucosyltransferase | phosphate + Trehalose ⇌ beta D-Glucose 1-phosphate + D-glucose | cytosol | 2.4.1.64 | (EFME1162_RS16710 or EFME1162_RS22045) and (EFME1162_RS22045 or EFME1162_RS16710 or E6A31_RS01735) | -
S1FBFRCTSLT: Sucrose:sucrose 1F-beta-D-fructosyltransferase | 2 Sucrose ⇌ 1F-beta-D-Fructosylsucrose + D-glucose | cytosol | - | EFME1162_RS17400 or E6A31_RS10735 | -
DEXTRINASE: Maltodextrin glucosidase (dextrin) | Dextrin + 5 H2O → 6 D-glucose | cytosol | 3.2.1.20 | WP_002296710.1 | -
G16BPSi: 3 phospho D glyceroyl phosphate alpha D glucose 1 phosphate 6 phosphotransferase | 3-Phospho-D-glyceroyl phosphate + D-Glucose 1-phosphate → 3-Phospho-D-glycerate + Alpha-D-Glucose 1,6-bisphosphate | cytosol | - | pfkA or EFME1162_RS15960 | -
ISOMALT: Isomaltose 6-alpha-D-glucanohydrolase | H2O + Isomaltose, Brachiose → 2 D-glucose | cytosol | 3.2.1.10 | WP_002296710.1 | -
MALT6PH: maltose-6-phosphate hydrolase | H2O + Maltose 6-phosphate → D-Glucose 6-phosphate + D-glucose | cytosol | 3.2.1.122 | EFME1162_RS21180 or WP_002303716.1 | -
MLTG5: Maltodextrin glucosidase (maltoheptaose) | H2O + maltoheptaose → D-glucose + Maltohexaose | cytosol | 3.2.1.1 | WP_002296710.1 | -
MLTG4: Maltodextrin glucosidase (maltohexaose) | H2O + Maltohexaose → D-glucose + maltopentaose | cytosol | 3.2.1.1 | WP_002296710.1 | -
MLTG3: Maltodextrin glucosidase (maltopentaose) | H2O + maltopentaose → D-glucose + Maltotetraose | cytosol | 3.2.1.1 | WP_002296710.1 | -
MLTG2: Maltodextrin glucosidase (maltotetraose) | H2O + Maltotetraose → D-glucose + maltotriose | cytosol | 3.2.1.1 | WP_002296710.1 | -
MLTG1: Maltodextrin Glucosidase (Maltotriose) | H2O + maltotriose → D-glucose + Maltose | cytosol | 3.2.1.20 | WP_002296710.1 | -
MALT: Alpha-Glucosidase | H2O + Maltose → 2 D-glucose | cytosol | 3.2.1.20 | WP_002296710.1 or EFME1162_RS15710 or (E6A31_RS12080 or EFME1162_RS12320) | -
MALTATr: maltose O-acetyltransferase | Acetyl-CoA + Maltose ⇌ Acetyl-maltose + CoA | cytosol | 2.3.1.79 | E6A31_RS00820 or EFME1162_RS20295 | -
TRE6PH: trehalose-6-phosphate hydrolase | H2O + alpha,alpha-Trehalose 6-phosphate → D-Glucose 6-phosphate + D-glucose | cytosol | 3.2.1.93 | EFME1162_RS10810 | -